Tetrahydromethanopterin Biosynthesis in an organism or community that the file does not name
Subsystem of 2015_09_11_model (marichards/methanococcus), a genome-scale metabolic model of an organism or community that the file does not name. It holds 16 reactions and 7 genes.

1. MptA
   H2O + GTP -> H + Formate + PPi + 7,8-dihydronepterin_2_3-cyclicphosphate  (cytosol)
   Genes: mmp0034

2. 7,8-dihydronepterin 2' :3'-cyclicphosphate hydrolase
   H2O + 7,8-dihydronepterin_2_3-cyclicphosphate -> Dihydroneopterin_phosphate  (cytosol)
   Genes: mmp0230

3. Dihydroneopterin monophosphate dephosphorylase, EC 3.6.1.-
   H2O + Dihydroneopterin_phosphate <-> H + Phosphate + Dihydroneopterin  (cytosol)

4. Dihydroneopterin aldolase, EC 4.1.2.25
   Dihydroneopterin <-> 6-hydroxymethyl_dihydropterin + Glycolaldehyde  (cytosol)
   Genes: mmp0243

5. ATP:2-amino-4-hydroxy-6-hydroxymethyl-7,8-dihydropteridine, EC 2.7.6.3
   ATP + 6-hydroxymethyl_dihydropterin <-> AMP + 2-Amino-4-hydroxy-6-hydroxymethyl-7-8-dihydropteridinediphosphate  (cytosol)
   Genes: mmp0579

6. 7,8 dihydropteroate synthase (methanopterin)
   2-Amino-4-hydroxy-6-hydroxymethyl-7-8-dihydropteridinediphosphate + 4-(B-D-ribofuranosyl)aminobenzene_5-phosphate <-> PPi + 7,8-dihydropterin-6-ylmethyl-4-(B-D-ribofuranosyl)_aminobenzene_5-phosphate  (cytosol)

7. Tetrahydromethanopterin synthase
   H2O + 2 NADH + 2 ATP + 2 S-Adenosyl-L-methionine + PRPP + 7,8-dihydropterin-6-ylmethyl-4-(B-D-ribofuranosyl)_aminobenzene_5-phosphate + (S)-2-Hydroxyglutarate <-> Phosphate + 2 NAD + 2 ADP + 2 PPi + 2 S-Adenosyl-homocysteine + H4MPT  (cytosol)

8. (S)-alpha-hydroxyglutarate dehydrogenase, EC 1.1.1.399, 1.1.1.95
   H + NADH + 2-Oxoglutarate <-> NAD + (S)-2-Hydroxyglutarate  (cytosol)

9. ADTH synthase
   L-Aspartate4-semialdehyde + 6-deoxy-5-ketofructose-1-phosphate -> 2-amino-2,3,7-trideoxy-D-lyxo-hept-6-ulosonate + Hydroxypyruvaldehyde_phosphate  (cytosol)
   Genes: mmp0686

10. ADTH oxidoreductase
   H + H2O + NAD + 2-amino-2,3,7-trideoxy-D-lyxo-hept-6-ulosonate <-> NADH + NH3 + 3-Dehydroquinate  (cytosol)
   Genes: mmp0006

11. 3-dehydroquinate aminotransferase
   NH3 + 3-Dehydroquinate <-> H + H2O + 4-Amino-3-Dehydroquinate  (cytosol)

12. 4-aminodehydroshikimate synthase
   4-Amino-3-Dehydroquinate <-> H2O + 4-Amino-3-Dehydroshikimate  (cytosol)

13. 4-aminoshikimate dehydrogenase
   H + NADH + 4-Amino-3-Dehydroshikimate <-> NAD + 4-Aminoshikimate  (cytosol)

14. 4-aminoshikimate dehydratase
   4-Aminoshikimate <-> H2O + 4-amino-3-hydroxycyclohexa-1,5-diene-1-carboxylate  (cytosol)

15. 4-aminobenzoic acid synthase
   4-amino-3-hydroxycyclohexa-1,5-diene-1-carboxylate <-> H2O + ABEE  (cytosol)

16. beta-ribofuranosylaminobenzene 5'-phosphate synthase
   PRPP + ABEE <-> CO2 + PPi + 4-(B-D-ribofuranosyl)aminobenzene_5-phosphate  (cytosol)
   Genes: mmp0279